One subsystem of AGORA2 Enterococcus faecalis Merz192, a genome-scale metabolic model of Enterococcus faecalis Merz192, version 2.01: 109 reactions and 6 genes.

- 2-methylpropionyl-ACP,isobutyryl-ACP + proton + Malonyl-[acyl-carrier protein] → 4-methyl-3-oxo-pentanoyl-ACP + acyl carrier protein + Carbon dioxide in the cytosol. 2-methylpropionyl-ACPmalonyl-[acyl-carrier-protein] C-acyltransferase (decarboxylating) (EC 2.3.1.41), encoded by (WU5_RS07580 or WU5_RS05045) and WU5_RS05070.
- 4-methyl-3-oxo-pentanoyl-ACP + proton + Nicotinamide adenine dinucleotide phosphate - reduced ⇌ 4-methyl-3-hydroxy-pentanoyl-ACP + Nicotinamide adenine dinucleotide phosphate in the cytosol. 4-methyl-3-oxo-pentanoyl-ACPNADP+ oxidoreductase (EC 1.1.1.100), encoded by WU5_RS05050.
- 3-methylbutanoyl-ACP,isovaleryl-ACP + proton + Malonyl-[acyl-carrier protein] → 5-methyl-3-oxo-hexanoyl-ACP + acyl carrier protein + Carbon dioxide in the cytosol. 3-methylbutanoyl-ACPmalonyl-[acyl-carrier-protein] C-acyltransferase (decarboxylating) (EC 2.3.1.41), encoded by (WU5_RS05045 or WU5_RS07580) and WU5_RS05070.
- 5-methyl-3-oxo-hexanoyl-ACP + proton + Nicotinamide adenine dinucleotide phosphate - reduced ⇌ 5-methyl-3-hydroxy-hexanoyl-ACP + Nicotinamide adenine dinucleotide phosphate in the cytosol. 5-methyl-3-oxo-hexanoyl-ACPNADP+ oxidoreductase (EC 1.1.1.100), encoded by WU5_RS05050.
- 5-methyl-3-hydroxy-hexanoyl-ACP → 5-methyl-trans-hex-2-enoyl-ACP + Water in the cytosol. 5-methyl-3-hydroxy-hexanoyl-ACP hydro-lyase (EC 4.2.1.59), no gene assigned.
- 5-methyl-trans-hex-2-enoyl-ACP + proton + Nicotinamide adenine dinucleotide - reduced → 5-methyl-hexanoyl-ACP + Nicotinamide adenine dinucleotide in the cytosol. 5-methyl-trans-hex-2-enoyl-ACPNAD+ oxidoreductase (A-specific) (EC 1.3.1.9), encoded by WU5_RS07575.
- 5-methyl-hexanoyl-ACP + proton + Malonyl-[acyl-carrier protein] → 7-methyl-3-oxo-octanoyl-ACP + acyl carrier protein + Carbon dioxide in the cytosol. 5-methyl-hexanoyl-ACPmalonyl-[acyl-carrier-protein] C-acyltransferase (decarboxylating) (EC 2.3.1.41), encoded by (WU5_RS07580 or WU5_RS05045) and WU5_RS05070.
- 7-methyl-3-oxo-octanoyl-ACP + proton + Nicotinamide adenine dinucleotide phosphate - reduced ⇌ 7-methyl-3-hydroxy-octanoyl-ACP + Nicotinamide adenine dinucleotide phosphate in the cytosol. 7-methyl-3-oxo-octanoyl-ACPNADP+ oxidoreductase (EC 1.1.1.100), encoded by WU5_RS05050.
- 7-methyl-3-hydroxy-octanoyl-ACP → 7-methyl-trans-oct-2-enoyl-ACP + Water in the cytosol. 7-methyl-3-hydroxy-octanoyl-ACP hydro-lyase (EC 4.2.1.59), no gene assigned.
- 7-methyl-trans-oct-2-enoyl-ACP + proton + Nicotinamide adenine dinucleotide - reduced → 7-methyl-octanoyl-ACP + Nicotinamide adenine dinucleotide in the cytosol. 7-methyl-trans-oct-2-enoyl-ACPNAD+ oxidoreductase (A-specific) (EC 1.3.1.9), encoded by WU5_RS07575.
- 7-methyl-octanoyl-ACP + proton + Malonyl-[acyl-carrier protein] → 9-methyl-3-oxo-decanoyl-ACP + acyl carrier protein + Carbon dioxide in the cytosol. 7-methyl-octanoyl-ACPmalonyl-[acyl-carrier-protein] C-acyltransferase (decarboxylating) (EC 2.3.1.41), encoded by (WU5_RS07580 or WU5_RS05045) and WU5_RS05070.
- 9-methyl-3-oxo-decanoyl-ACP + proton + Nicotinamide adenine dinucleotide phosphate - reduced ⇌ 9-methyl-3-hydroxy-decanoyl-ACP + Nicotinamide adenine dinucleotide phosphate in the cytosol. 9-methyl-3-oxo-decanoyl-ACPNADP+ oxidoreductase (EC 1.1.1.100), encoded by WU5_RS05050.
- 9-methyl-3-hydroxy-decanoyl-ACP → 9-methyl-trans-dec-2-enoyl-ACP + Water in the cytosol. 9-methyl-3-hydroxy-decanoyl-ACP hydro-lyase (EC 4.2.1.59), no gene assigned.
- 9-methyl-trans-dec-2-enoyl-ACP + proton + Nicotinamide adenine dinucleotide - reduced → 9-methyl-decanoyl-ACP + Nicotinamide adenine dinucleotide in the cytosol. 9-methyl-trans-dec-2-enoyl-ACPNAD+ oxidoreductase (A-specific) (EC 1.3.1.9), encoded by WU5_RS07575.
- 9-methyl-decanoyl-ACP + proton + Malonyl-[acyl-carrier protein] → 11-methyl-3-oxo-dodecanoyl-ACP + acyl carrier protein + Carbon dioxide in the cytosol. 9-methyl-decanoyl-ACPmalonyl-[acyl-carrier-protein] C-acyltransferase (decarboxylating) (EC 2.3.1.41), encoded by (WU5_RS07580 or WU5_RS05045) and WU5_RS05070.
- 11-methyl-3-oxo-dodecanoyl-ACP + proton + Nicotinamide adenine dinucleotide phosphate - reduced ⇌ 11-methyl-3-hydroxy-dodecanoyl-ACP + Nicotinamide adenine dinucleotide phosphate in the cytosol. 11-methyl-3-oxo-dodecanoyl-ACPNADP+ oxidoreductase (EC 1.1.1.100), encoded by WU5_RS05050.
- 11-methyl-3-hydroxy-dodecanoyl-ACP → 11-methyl-trans-dodec-2-enoyl-ACP + Water in the cytosol. 11-methyl-3-hydroxy-dodecanoyl-ACP hydro-lyase (EC 4.2.1.59), no gene assigned.
- 11-methyl-trans-dodec-2-enoyl-ACP + proton + Nicotinamide adenine dinucleotide - reduced → 11-methyl-dodecanoyl-ACP + Nicotinamide adenine dinucleotide in the cytosol. 11-methyl-trans-dodec-2-enoyl-ACPNAD+ oxidoreductase (A-specific) (EC 1.3.1.9), encoded by WU5_RS07575.
- 11-methyl-dodecanoyl-ACP + proton + Malonyl-[acyl-carrier protein] → 13-methyl-3-oxo-tetra-decanoyl-ACP + acyl carrier protein + Carbon dioxide in the cytosol. 11-methyl-dodecanoyl-ACPmalonyl-[acyl-carrier-protein] C-acyltransferase (decarboxylating) (EC 2.3.1.41), encoded by WU5_RS05070 and (WU5_RS05045 or WU5_RS07580).
- 13-methyl-3-oxo-tetra-decanoyl-ACP + proton + Nicotinamide adenine dinucleotide phosphate - reduced ⇌ 13-methyl-3-hydroxy-tetra-decanoyl-ACP + Nicotinamide adenine dinucleotide phosphate in the cytosol. 13-methyl-3-oxo-tetra-decanoyl-ACPNADP+ oxidoreductase (EC 1.1.1.100), encoded by WU5_RS05050.
- 13-methyl-3-hydroxy-tetra-decanoyl-ACP → 13-methyl-trans-tetra-dec-2-enoyl-ACP + Water in the cytosol. 13-methyl-3-hydroxy-tetra-decanoyl-ACP hydro-lyase (EC 4.2.1.59), no gene assigned.
- 13-methyl-trans-tetra-dec-2-enoyl-ACP + proton + Nicotinamide adenine dinucleotide - reduced → 13-methyl-tetra-decanoyl-ACP + Nicotinamide adenine dinucleotide in the cytosol. 13-methyl-trans-tetra-dec-2-enoyl-ACPNAD+ oxidoreductase (A-specific) (EC 1.3.1.9), encoded by WU5_RS07575.
- 13-methyl-tetra-decanoyl-ACP + proton + Malonyl-[acyl-carrier protein] → 15-methyl-3-oxo-hexa-decanoyl-ACP + acyl carrier protein + Carbon dioxide in the cytosol. 13-methyl-tetra-decanoyl-ACPmalonyl-[acyl-carrier-protein] C-acyltransferase (decarboxylating) (EC 2.3.1.41), encoded by WU5_RS05070 and (WU5_RS07580 or WU5_RS05045).
- 15-methyl-3-oxo-hexa-decanoyl-ACP + proton + Nicotinamide adenine dinucleotide phosphate - reduced ⇌ 15-methyl-3-hydroxy-hexa-decanoyl-ACP + Nicotinamide adenine dinucleotide phosphate in the cytosol. 15-methyl-3-oxo-hexa-decanoyl-ACPNADP+ oxidoreductase (EC 1.1.1.100), encoded by WU5_RS05050.
- 15-methyl-3-hydroxy-hexa-decanoyl-ACP → 15-methyl-trans-hexa-dec-2-enoyl-ACP + Water in the cytosol. 15-methyl-3-hydroxy-hexa-decanoyl-ACP hydro-lyase (EC 4.2.1.59), no gene assigned.
- 15-methyl-trans-hexa-dec-2-enoyl-ACP + proton + Nicotinamide adenine dinucleotide - reduced → 15-methyl-hexa-decanoyl-ACP + Nicotinamide adenine dinucleotide in the cytosol. 15-methyl-trans-hexa-dec-2-enoyl-ACPNAD+ oxidoreductase (A-specific) (EC 1.3.1.9), encoded by WU5_RS07575.
- 2-methylbutanoyl-ACP,2-methylbutyryl-ACP + proton + Malonyl-[acyl-carrier protein] → 4-methyl-3-oxo-hexanoyl-ACP + acyl carrier protein + Carbon dioxide in the cytosol. 4-methyl-3-oxo-hexanoyl-ACPmalonyl-[acyl-carrier-protein] C-acyltransferase (decarboxylating) (EC 2.3.1.41), encoded by WU5_RS05070 and (WU5_RS05045 or WU5_RS07580).
- 4-methyl-3-oxo-hexanoyl-ACP + proton + Nicotinamide adenine dinucleotide phosphate - reduced ⇌ 4-methyl-3-hydroxy-hexanoyl-ACP + Nicotinamide adenine dinucleotide phosphate in the cytosol. 4-methyl-3-oxo-hexanoyl-ACPNADP+ oxidoreductase (EC 1.1.1.100), encoded by WU5_RS05050.
- 4-methyl-3-hydroxy-hexanoyl-ACP → 4-methyl-trans-hex-2-enoyl-ACP + Water in the cytosol. 4-methyl-3-hydroxy-hexanoyl-ACP hydro-lyase (EC 4.2.1.59), no gene assigned.
- 4-methyl-trans-hex-2-enoyl-ACP + proton + Nicotinamide adenine dinucleotide - reduced → 4-methyl-hexanoyl-ACP + Nicotinamide adenine dinucleotide in the cytosol. 4-methyl-trans-hex-2-enoyl-ACPNAD+ oxidoreductase (A-specific) (EC 1.3.1.9), encoded by WU5_RS07575.
- 4-methyl-hexanoyl-ACP + proton + Malonyl-[acyl-carrier protein] → 6-methyl-3-oxo-octanoyl-ACP + acyl carrier protein + Carbon dioxide in the cytosol. 4-methyl-hexanoyl-ACPmalonyl-[acyl-carrier-protein] C-acyltransferase (decarboxylating) (EC 2.3.1.41), encoded by WU5_RS05070 and (WU5_RS07580 or WU5_RS05045).
- 6-methyl-3-oxo-octanoyl-ACP + proton + Nicotinamide adenine dinucleotide phosphate - reduced ⇌ 6-methyl-3-hydroxy-octanoyl-ACP + Nicotinamide adenine dinucleotide phosphate in the cytosol. 6-methyl-3-oxo-octanoyl-ACPNADP+ oxidoreductase (EC 1.1.1.100), encoded by WU5_RS05050.
- 6-methyl-3-hydroxy-octanoyl-ACP → 6-methyl-trans-oct-2-enoyl-ACP + Water in the cytosol. 6-methyl-3-hydroxy-octanoyl-ACP hydro-lyase (EC 4.2.1.59), no gene assigned.
- 6-methyl-trans-oct-2-enoyl-ACP + proton + Nicotinamide adenine dinucleotide - reduced → 6-methyl-octanoyl-ACP + Nicotinamide adenine dinucleotide in the cytosol. 6-methyl-trans-oct-2-enoyl-ACPNAD+ oxidoreductase (A-specific) (EC 1.3.1.9), encoded by WU5_RS07575.
- 6-methyl-octanoyl-ACP + proton + Malonyl-[acyl-carrier protein] → 8-methyl-3-oxo-decanoyl-ACP + acyl carrier protein + Carbon dioxide in the cytosol. 6-methyl-octanoyl-ACPmalonyl-[acyl-carrier-protein] C-acyltransferase (decarboxylating) (EC 2.3.1.41), encoded by WU5_RS05070 and (WU5_RS07580 or WU5_RS05045).
- 8-methyl-3-oxo-decanoyl-ACP + proton + Nicotinamide adenine dinucleotide phosphate - reduced ⇌ 8-methyl-3-hydroxy-decanoyl-ACP + Nicotinamide adenine dinucleotide phosphate in the cytosol. 8-methyl-3-oxo-decanoyl-ACPNADP+ oxidoreductase (EC 1.1.1.100), encoded by WU5_RS05050.
- 8-methyl-3-hydroxy-decanoyl-ACP → 8-methyl-trans-dec-2-enoyl-ACP + Water in the cytosol. 8-methyl-3-hydroxy-decanoyl-ACP hydro-lyase (EC 4.2.1.59), no gene assigned.
- 8-methyl-trans-dec-2-enoyl-ACP + proton + Nicotinamide adenine dinucleotide - reduced → 8-methyl-decanoyl-ACP + Nicotinamide adenine dinucleotide in the cytosol. 8-methyl-trans-dec-2-enoyl-ACPNAD+ oxidoreductase (A-specific) (EC 1.3.1.9), encoded by WU5_RS07575.
- 8-methyl-decanoyl-ACP + proton + Malonyl-[acyl-carrier protein] → 10-methyl-3-oxo-dodecanoyl-ACP + acyl carrier protein + Carbon dioxide in the cytosol. 8-methyl-decanoyl-ACPmalonyl-[acyl-carrier-protein] C-acyltransferase (decarboxylating) (EC 2.3.1.41), encoded by (WU5_RS07580 or WU5_RS05045) and WU5_RS05070.
- 10-methyl-3-oxo-dodecanoyl-ACP + proton + Nicotinamide adenine dinucleotide phosphate - reduced ⇌ 10-methyl-3-hydroxy-dodecanoyl-ACP + Nicotinamide adenine dinucleotide phosphate in the cytosol. 10-methyl-3-oxo-dodecanoyl-ACPNADP+ oxidoreductase (EC 1.1.1.100), encoded by WU5_RS05050.
- 10-methyl-3-hydroxy-dodecanoyl-ACP → 10-methyl-trans-dodec-2-enoyl-ACP + Water in the cytosol. 10-methyl-3-hydroxy-dodecanoyl-ACP hydro-lyase (EC 4.2.1.59), no gene assigned.
- 10-methyl-trans-dodec-2-enoyl-ACP + proton + Nicotinamide adenine dinucleotide - reduced → 10-methyl-dodecanoyl-ACP + Nicotinamide adenine dinucleotide in the cytosol. 10-methyl-trans-dodec-2-enoyl-ACPNAD+ oxidoreductase (A-specific) (EC 1.3.1.9), encoded by WU5_RS07575.
- 10-methyl-dodecanoyl-ACP + proton + Malonyl-[acyl-carrier protein] → 12-methyl-3-oxo-tetra-decanoyl-ACP + acyl carrier protein + Carbon dioxide in the cytosol. 10-methyl-dodecanoyl-ACPmalonyl-[acyl-carrier-protein] C-acyltransferase (decarboxylating) (EC 2.3.1.41), encoded by WU5_RS05070 and (WU5_RS07580 or WU5_RS05045).
- 12-methyl-3-oxo-tetra-decanoyl-ACP + proton + Nicotinamide adenine dinucleotide phosphate - reduced ⇌ 12-methyl-3-hydroxy-tetra-decanoyl-ACP + Nicotinamide adenine dinucleotide phosphate in the cytosol. 12-methyl-3-oxo-tetra-decanoyl-ACPNADP+ oxidoreductase (EC 1.1.1.100), encoded by WU5_RS05050.
- 12-methyl-3-hydroxy-tetra-decanoyl-ACP → 12-methyl-trans-tetra-dec-2-enoyl-ACP + Water in the cytosol. 12-methyl-3-hydroxy-tetra-decanoyl-ACP hydro-lyase (EC 4.2.1.59), no gene assigned.
- 12-methyl-trans-tetra-dec-2-enoyl-ACP + proton + Nicotinamide adenine dinucleotide - reduced → 12-methyl-tetra-decanoyl-ACP + Nicotinamide adenine dinucleotide in the cytosol. 12-methyl-trans-tetra-dec-2-enoyl-ACPNAD+ oxidoreductase (A-specific) (EC 1.3.1.9), encoded by WU5_RS07575.
- 12-methyl-tetra-decanoyl-ACP + proton + Malonyl-[acyl-carrier protein] → 14-methyl-3-oxo-hexa-decanoyl-ACP + acyl carrier protein + Carbon dioxide in the cytosol. 12-methyl-tetra-decanoyl-ACPmalonyl-[acyl-carrier-protein] C-acyltransferase (decarboxylating) (EC 2.3.1.41), encoded by (WU5_RS07580 or WU5_RS05045) and WU5_RS05070.
- 14-methyl-3-oxo-hexa-decanoyl-ACP + proton + Nicotinamide adenine dinucleotide phosphate - reduced ⇌ 14-methyl-3-hydroxy-hexa-decanoyl-ACP + Nicotinamide adenine dinucleotide phosphate in the cytosol. 14-methyl-3-oxo-hexa-decanoyl-ACPNADP+ oxidoreductase (EC 1.1.1.100), encoded by WU5_RS05050.
- 14-methyl-3-hydroxy-hexa-decanoyl-ACP → 14-methyl-trans-hexa-dec-2-enoyl-ACP + Water in the cytosol. 14-methyl-3-hydroxy-hexa-decanoyl-ACP hydro-lyase (EC 4.2.1.59), no gene assigned.
- 14-methyl-trans-hexa-dec-2-enoyl-ACP + proton + Nicotinamide adenine dinucleotide - reduced → 14-methyl-hexa-decanoyl-ACP + Nicotinamide adenine dinucleotide in the cytosol. 14-methyl-trans-hexa-dec-2-enoyl-ACPNAD+ oxidoreductase (A-specific) (EC 1.3.1.9), encoded by WU5_RS07575.
- 10-methyl-trans-undec-2-enoyl-ACP + proton + Nicotinamide adenine dinucleotide - reduced → 10-methyl-undecanoyl-ACP + Nicotinamide adenine dinucleotide in the cytosol. 10-methyl-trans-undec-2-enoyl-ACPNAD+ oxidoreductase (A-specific) (EC 1.3.1.9), encoded by WU5_RS07575.
- 10-methyl-undecanoyl-ACP + proton + Malonyl-[acyl-carrier protein] → 12-methyl-3-oxo-tridecanoyl-ACP + acyl carrier protein + Carbon dioxide in the cytosol. 10-methyl-undecanoyl-ACPmalonyl-[acyl-carrier-protein] C-acyltransferase (decarboxylating) (EC 2.3.1.41), encoded by WU5_RS05070 and (WU5_RS07580 or WU5_RS05045).
- 12-methyl-3-oxo-tridecanoyl-ACP + proton + Nicotinamide adenine dinucleotide phosphate - reduced ⇌ 12-methyl-3-hydroxy-tridecanoyl-ACP + Nicotinamide adenine dinucleotide phosphate in the cytosol. 12-methyl-3-oxo-tridecanoyl-ACPNADP+ oxidoreductase (EC 1.1.1.100), encoded by WU5_RS05050.
- 12-methyl-trans-tridec-2-enoyl-ACP + proton + Nicotinamide adenine dinucleotide - reduced → 12-methyl-tridecanoyl-ACP + Nicotinamide adenine dinucleotide in the cytosol. 12-methyl-trans-tridec-2-enoyl-ACPNAD+ oxidoreductase (A-specific) (EC 1.3.1.9), encoded by WU5_RS07575.
- 12-methyl-tridecanoyl-ACP + proton + Malonyl-[acyl-carrier protein] → 14-methyl-3-oxo-pentadecanoyl-ACP + acyl carrier protein + Carbon dioxide in the cytosol. 12-methyl-tridecanoyl-ACPmalonyl-[acyl-carrier-protein] C-acyltransferase (decarboxylating) (EC 2.3.1.41), encoded by (WU5_RS05045 or WU5_RS07580) and WU5_RS05070.
- 14-methyl-3-oxo-pentadecanoyl-ACP + proton + Nicotinamide adenine dinucleotide phosphate - reduced ⇌ 14-methyl-3-hydroxy-pentadecanoyl-ACP + Nicotinamide adenine dinucleotide phosphate in the cytosol. 14-methyl-3-oxo-pentadecanoyl-ACPNADP+ oxidoreductase (EC 1.1.1.100), encoded by WU5_RS05050.
- 14-methyl-trans-pentadec-2-enoyl-ACP + proton + Nicotinamide adenine dinucleotide - reduced → 14-methyl-pentadecanoyl-ACP + Nicotinamide adenine dinucleotide in the cytosol. 14-methyl-trans-pentadec-2-enoyl-ACPNAD+ oxidoreductase (A-specific) (EC 1.3.1.9), encoded by WU5_RS07575.
- 4-methyl-trans-pent-2-enoyl-ACP + proton + Nicotinamide adenine dinucleotide - reduced → 4-methyl-pentanoyl-ACP + Nicotinamide adenine dinucleotide in the cytosol. 4-methyl-trans-pent-2-enoyl-ACPNAD+ oxidoreductase (A-specific) (EC 1.3.1.9), encoded by WU5_RS07575.
- 4-methyl-pentanoyl-ACP + proton + Malonyl-[acyl-carrier protein] → 6-methyl-3-oxo-heptanoyl-ACP + acyl carrier protein + Carbon dioxide in the cytosol. 4-methyl-pentanoyl-ACPmalonyl-[acyl-carrier-protein] C-acyltransferase (decarboxylating) (EC 2.3.1.41), encoded by WU5_RS05070 and (WU5_RS05045 or WU5_RS07580).
- 6-methyl-3-oxo-heptanoyl-ACP + proton + Nicotinamide adenine dinucleotide phosphate - reduced ⇌ 6-methyl-3-hydroxy-heptanoyl-ACP + Nicotinamide adenine dinucleotide phosphate in the cytosol. 6-methyl-3-oxo-heptanoyl-ACPNADP+ oxidoreductase (EC 1.1.1.100), encoded by WU5_RS05050.
- 6-methyl-trans-hept-2-enoyl-ACP + proton + Nicotinamide adenine dinucleotide - reduced → 6-methyl-heptanoyl-ACP + Nicotinamide adenine dinucleotide in the cytosol. 6-methyl-trans-hept-2-enoyl-ACPNAD+ oxidoreductase (A-specific) (EC 1.3.1.9), encoded by WU5_RS07575.
- 6-methyl-heptanoyl-ACP + proton + Malonyl-[acyl-carrier protein] → 8-methyl-3-oxo-nonanoyl-ACP + acyl carrier protein + Carbon dioxide in the cytosol. 6-methyl-heptanoyl-ACPmalonyl-[acyl-carrier-protein] C-acyltransferase (decarboxylating) (EC 2.3.1.41), encoded by WU5_RS05070 and (WU5_RS07580 or WU5_RS05045).
- 8-methyl-3-oxo-nonanoyl-ACP + proton + Nicotinamide adenine dinucleotide phosphate - reduced ⇌ 8-methyl-3-hydroxy-nonanoyl-ACP + Nicotinamide adenine dinucleotide phosphate in the cytosol. 8-methyl-3-oxo-nonanoyl-ACPNADP+ oxidoreductase (EC 1.1.1.100), encoded by WU5_RS05050.
- 8-methyl-trans-non-2-enoyl-ACP + proton + Nicotinamide adenine dinucleotide - reduced → 8-methyl-nonanoyl-ACP + Nicotinamide adenine dinucleotide in the cytosol. 8-methyl-trans-non-2-enoyl-ACPNAD+ oxidoreductase (A-specific) (EC 1.3.1.9), encoded by WU5_RS07575.
- 8-methyl-nonanoyl-ACP + proton + Malonyl-[acyl-carrier protein] → 10-methyl-3-oxo-undecanoyl-ACP + acyl carrier protein + Carbon dioxide in the cytosol. 8-methyl-nonanoyl-ACPmalonyl-[acyl-carrier-protein] C-acyltransferase (decarboxylating) (EC 2.3.1.41), encoded by (WU5_RS05045 or WU5_RS07580) and WU5_RS05070.
- 10-methyl-3-oxo-undecanoyl-ACP + proton + Nicotinamide adenine dinucleotide phosphate - reduced ⇌ 10-methyl-3-hydroxy-undecanoyl-ACP + Nicotinamide adenine dinucleotide phosphate in the cytosol. 10-methyl-3-oxo-undecanoyl-ACPNADP+ oxidoreductase (EC 1.1.1.100), encoded by WU5_RS05050.
- ATP + Coenzyme A + tetradecanoate (n-C14:0) → AMP + Diphosphate + Tetradecanoyl-CoA (n-C14:0CoA) in the cytosol. Fatty-Acid- Coenzyme A Ligase (Tetradecanoate) (EC 6.2.1.3), encoded by WU5_RS08115.
- ATP + Coenzyme A + Hexadecanoate (n-C16:0) → AMP + Palmitoyl-CoA (n-C16:0CoA) + Diphosphate in the cytosol. C160 Fatty Acid Activation (EC 6.2.1.3), encoded by WU5_RS08115.
- ATP + Coenzyme A + Hexadecenoate (n-C16:1) ⇌ AMP + Hexadecenoyl-CoA (n-C16:1CoA) + Diphosphate in the cytosol. Fatty-Acid- Coenzyme A Ligase (Hexadecenoate), encoded by WU5_RS08115.
- ATP + Coenzyme A + octadecanoate (n-C18:0) → AMP + Diphosphate + Stearoyl-CoA (n-C18:0CoA) in the cytosol. C180 Fatty Acid Activation (EC 6.2.1.3), encoded by WU5_RS08115.
- ATP + Coenzyme A + octadecenoate (n-C18:1) → AMP + Octadecenoyl-CoA (n-C18:1CoA) + Diphosphate in the cytosol. C181 Fatty Acid Activation (EC 6.2.1.3), encoded by WU5_RS08115.
- ATP + Coenzyme A + Fatty acid (Anteiso-C15:0) ⇌ fa4coa,Anteiso-C15:0 CoA Anteisopentadecanoyl-CoA + AMP + Diphosphate in the cytosol. fatty-acid--CoA ligase (ANTEISO15) (EC 6.2.1.3), encoded by WU5_RS08115.
- ATP + Coenzyme A + Fatty acid (Anteiso-C17:0) ⇌ fa12coa,Anteiso-C17:0 CoA Anteisoheptadecanoyl-CoA + AMP + Diphosphate in the cytosol. fatty-acid--CoA ligase (ANTEISO17) (EC 6.2.1.3), encoded by WU5_RS08115.
- ATP + Coenzyme A + Fatty acid (Iso-C14:0) ⇌ AMP + fa1coa,Iso-C14:0 CoA Isotetradecanoyl-CoA + Diphosphate in the cytosol. fatty-acid--CoA ligase (ISO14) (EC 6.2.1.3), encoded by WU5_RS08115.
- ATP + Coenzyme A + Fatty acid (Iso-C15:0) ⇌ AMP + fa3coa,Iso-C15:0 CoA Isopentadecanoyl-CoA + Diphosphate in the cytosol. fatty-acid--CoA ligase (ISO15) (EC 6.2.1.3), encoded by WU5_RS08115.
- ATP + Coenzyme A + Fatty acid (iso-C16:0) ⇌ AMP + fa6coa,Iso-C16:0 CoA Isohexadecanoyl-CoA + Diphosphate in the cytosol. fatty-acid--CoA ligase (ISO16) (EC 6.2.1.3), encoded by WU5_RS08115.
- ATP + Coenzyme A + Fatty acid (Iso-C17:0) ⇌ AMP + fa11coa, Iso-C17:0 CoA Isoheptadecanoyl-CoA + Diphosphate in the cytosol. fatty-acid--CoA ligase (ISO17) (EC 6.2.1.3), encoded by WU5_RS08115.
- Acetyl-ACP + proton + Malonyl-[acyl-carrier protein] → acyl carrier protein + Acetoacetyl-ACP + Carbon dioxide in the cytosol. beta-ketoacyl-ACP synthase (EC 2.3.1.41), encoded by (WU5_RS05045 or WU5_RS07580) and WU5_RS05070.
- Acetoacetyl-ACP + proton + Nicotinamide adenine dinucleotide phosphate - reduced ⇌ (3R)-3-Hydroxyacyl-[acyl-carrier protein] + Nicotinamide adenine dinucleotide phosphate in the cytosol. 3-oxoacyl-[acyl-carrier-protein] reductase (n-C4:0) (EC 1.1.1.100), encoded by WU5_RS05050.
- (3R)-3-Hydroxyacyl-[acyl-carrier protein] → But-2-enoyl-[acyl-carrier protein] + Water in the cytosol. 3-hydroxyacyl-[acyl-carrier-protein] dehydratase (n-C4:0) (EC 4.2.1.59), no gene assigned.
- But-2-enoyl-[acyl-carrier protein] + proton + Nicotinamide adenine dinucleotide - reduced → Butyryl-ACP (n-C4:0ACP) + Nicotinamide adenine dinucleotide in the cytosol. enoyl-[acyl-carrier-protein] reductase (NADH) (n-C4:0) (EC 1.3.1.9), encoded by WU5_RS07575.
- Butyryl-ACP (n-C4:0ACP) + proton + Malonyl-[acyl-carrier protein] → 3-Oxohexanoyl-[acyl-carrier protein] + acyl carrier protein + Carbon dioxide in the cytosol. 3-oxoacyl-[acyl-carrier-protein] synthase (n-C6:0) (EC 2.3.1.41), encoded by WU5_RS05070 and (WU5_RS05045 or WU5_RS07580).
- 3-Oxohexanoyl-[acyl-carrier protein] + proton + Nicotinamide adenine dinucleotide phosphate - reduced ⇌ (R)-3-Hydroxyhexanoyl-[acyl-carrier protein] + Nicotinamide adenine dinucleotide phosphate in the cytosol. 3-oxoacyl-[acyl-carrier-protein] reductase (n-C6:0) (EC 1.1.1.100), encoded by WU5_RS05050.
- (R)-3-Hydroxyhexanoyl-[acyl-carrier protein] → Water + trans-Hex-2-enoyl-[acyl-carrier protein] in the cytosol. 3-hydroxyacyl-[acyl-carrier-protein] dehydratase (n-C6:0) (EC 4.2.1.59), no gene assigned.
- proton + Nicotinamide adenine dinucleotide - reduced + trans-Hex-2-enoyl-[acyl-carrier protein] → Hexanoyl-ACP (n-C6:0ACP) + Nicotinamide adenine dinucleotide in the cytosol. enoyl-[acyl-carrier-protein] reductase (NADH) (n-C6:0) (EC 1.3.1.9), encoded by WU5_RS07575.
- proton + Hexanoyl-ACP (n-C6:0ACP) + Malonyl-[acyl-carrier protein] → 3-Oxooctanoyl-[acyl-carrier protein] + acyl carrier protein + Carbon dioxide in the cytosol. 3-oxoacyl-[acyl-carrier-protein] synthase (n-C8:0) (EC 2.3.1.41), encoded by (WU5_RS05045 or WU5_RS07580) and WU5_RS05070.
- 3-Oxooctanoyl-[acyl-carrier protein] + proton + Nicotinamide adenine dinucleotide phosphate - reduced ⇌ (R)-3-Hydroxyoctanoyl-[acyl-carrier protein] + Nicotinamide adenine dinucleotide phosphate in the cytosol. 3-oxoacyl-[acyl-carrier-protein] reductase (n-C8:0) (EC 1.1.1.100), encoded by WU5_RS05050.
- (R)-3-Hydroxyoctanoyl-[acyl-carrier protein] → Water + trans-Oct-2-enoyl-[acyl-carrier protein] in the cytosol. 3-hydroxyacyl-[acyl-carrier-protein] dehydratase (n-C8:0) (EC 4.2.1.59), no gene assigned.
- proton + Nicotinamide adenine dinucleotide - reduced + trans-Oct-2-enoyl-[acyl-carrier protein] → Nicotinamide adenine dinucleotide + Octanoyl-ACP (n-C8:0ACP) in the cytosol. enoyl-[acyl-carrier-protein] reductase (NADH) (n-C8:0) (EC 1.3.1.9), encoded by WU5_RS07575.
- proton + Malonyl-[acyl-carrier protein] + Octanoyl-ACP (n-C8:0ACP) → 3-Oxodecanoyl-[acyl-carrier protein] + acyl carrier protein + Carbon dioxide in the cytosol. 3-oxoacyl-[acyl-carrier-protein] synthase (n-C10:0) (EC 2.3.1.41), encoded by (WU5_RS07580 or WU5_RS05045) and WU5_RS05070.
- 3-Oxodecanoyl-[acyl-carrier protein] + proton + Nicotinamide adenine dinucleotide phosphate - reduced ⇌ (R)-3-Hydroxydecanoyl-[acyl-carrier protein] + Nicotinamide adenine dinucleotide phosphate in the cytosol. 3-oxoacyl-[acyl-carrier-protein] reductase (n-C10:0) (EC 1.1.1.100), encoded by WU5_RS05050.
- (R)-3-Hydroxydecanoyl-[acyl-carrier protein] → Water + trans-Dec-2-enoyl-[acyl-carrier protein] in the cytosol. 3-hydroxyacyl-[acyl-carrier-protein] dehydratase (n-C10:0) (EC 4.2.1.59), no gene assigned.
- proton + Nicotinamide adenine dinucleotide - reduced + trans-Dec-2-enoyl-[acyl-carrier protein] → Decanoyl-ACP (n-C10:0ACP) + Nicotinamide adenine dinucleotide in the cytosol. enoyl-[acyl-carrier-protein] reductase (NADH) (n-C10:0) (EC 1.3.1.9), encoded by WU5_RS07575.
- Decanoyl-ACP (n-C10:0ACP) + proton + Malonyl-[acyl-carrier protein] → 3-Oxododecanoyl-[acyl-carrier protein] + acyl carrier protein + Carbon dioxide in the cytosol. 3-oxoacyl-[acyl-carrier-protein] synthase (n-C12:0) (EC 2.3.1.41), encoded by WU5_RS05070 and (WU5_RS07580 or WU5_RS05045).
- 3-Oxododecanoyl-[acyl-carrier protein] + proton + Nicotinamide adenine dinucleotide phosphate - reduced ⇌ (R)-3-Hydroxydodecanoyl-[acyl-carrier protein] + Nicotinamide adenine dinucleotide phosphate in the cytosol. 3-oxoacyl-[acyl-carrier-protein] reductase (n-C12:0) (EC 1.1.1.100), encoded by WU5_RS05050.
- (R)-3-Hydroxydodecanoyl-[acyl-carrier protein] → Water + trans-Dodec-2-enoyl-[acyl-carrier protein] in the cytosol. 3-hydroxyacyl-[acyl-carrier-protein] dehydratase (n-C12:0) (EC 4.2.1.59), no gene assigned.
- proton + Nicotinamide adenine dinucleotide - reduced + trans-Dodec-2-enoyl-[acyl-carrier protein] → Dodecanoyl-ACP (n-C12:0ACP) + Nicotinamide adenine dinucleotide in the cytosol. enoyl-[acyl-carrier-protein] reductase (NADH) (n-C12:0) (EC 1.3.1.9), encoded by WU5_RS07575.
- Dodecanoyl-ACP (n-C12:0ACP) + proton + Malonyl-[acyl-carrier protein] → 3-Oxotetradecanoyl-[acyl-carrier protein] + acyl carrier protein + Carbon dioxide in the cytosol. 3-oxoacyl-[acyl-carrier-protein] synthase (n-C14:0) (EC 2.3.1.41), encoded by WU5_RS05070 and (WU5_RS05045 or WU5_RS07580).
- 3-Oxotetradecanoyl-[acyl-carrier protein] + proton + Nicotinamide adenine dinucleotide phosphate - reduced ⇌ (R)-3-Hydroxytetradecanoyl-[acyl-carrier protein] + Nicotinamide adenine dinucleotide phosphate in the cytosol. 3-oxoacyl-[acyl-carrier-protein] reductase (n-C14:0) (EC 1.1.1.100), encoded by WU5_RS05050.
- (R)-3-Hydroxytetradecanoyl-[acyl-carrier protein] → Water + trans-Tetradec-2-enoyl-[acyl-carrier protein] in the cytosol. 3-hydroxyacyl-[acyl-carrier-protein] dehydratase (n-C14:0) (EC 4.2.1.59), no gene assigned.
- proton + Nicotinamide adenine dinucleotide - reduced + trans-Tetradec-2-enoyl-[acyl-carrier protein] → Myristoyl-ACP (n-C14:0ACP) + Nicotinamide adenine dinucleotide in the cytosol. enoyl-[acyl-carrier-protein] reductase (NADH) (n-C14:0) (EC 1.3.1.9), encoded by WU5_RS07575.
- proton + Malonyl-[acyl-carrier protein] + Myristoyl-ACP (n-C14:0ACP) → 3-Oxohexadecanoyl-[acyl-carrier protein] + acyl carrier protein + Carbon dioxide in the cytosol. 3-oxoacyl-[acyl-carrier-protein] synthase (n-C16:0) (EC 2.3.1.41), encoded by WU5_RS05070 and (WU5_RS05045 or WU5_RS07580).
- 3-Oxohexadecanoyl-[acyl-carrier protein] + proton + Nicotinamide adenine dinucleotide phosphate - reduced ⇌ R-3-hydroxypalmitoyl-[acyl-carrier protein] + Nicotinamide adenine dinucleotide phosphate in the cytosol. 3-oxoacyl-[acyl-carrier-protein] reductase (n-C16:0) (EC 1.1.1.100), encoded by WU5_RS05050.
- R-3-hydroxypalmitoyl-[acyl-carrier protein] → Water + trans-Hexadec-2-enoyl-[acyl-carrier protein] in the cytosol. 3-hydroxyacyl-[acyl-carrier-protein] dehydratase (n-C16:0) (EC 4.2.1.59), no gene assigned.
- proton + Nicotinamide adenine dinucleotide - reduced + trans-Hexadec-2-enoyl-[acyl-carrier protein] → Nicotinamide adenine dinucleotide + Palmitoyl-ACP (n-C16:0ACP) in the cytosol. enoyl-[acyl-carrier-protein] reductase (NADH) (n-C16:0) (EC 1.3.1.9), encoded by WU5_RS07575.
- proton + Malonyl-[acyl-carrier protein] + Palmitoyl-ACP (n-C16:0ACP) → 3-Oxooctadecanoyl-[acyl-carrier protein] + acyl carrier protein + Carbon dioxide in the cytosol. 3-oxoacyl-[acyl-carrier-protein] synthase (n-C18:0) (EC 2.3.1.41), encoded by WU5_RS05070 and (WU5_RS05045 or WU5_RS07580).
- 3-Oxooctadecanoyl-[acyl-carrier protein] + proton + Nicotinamide adenine dinucleotide phosphate - reduced ⇌ (R)-3-Hydroxyoctadecanoyl-[acyl-carrier protein] + Nicotinamide adenine dinucleotide phosphate in the cytosol. 3-oxoacyl-[acyl-carrier-protein] reductase (n-C18:0) (EC 1.1.1.100), encoded by WU5_RS05050.
- (R)-3-Hydroxyoctadecanoyl-[acyl-carrier protein] → Water + trans-octadec-2-enoyl-[acyl-carrier protein] in the cytosol. 3-hydroxyacyl-[acyl-carrier-protein] dehydratase (n-C18:0) (EC 4.2.1.59), no gene assigned.
- proton + Nicotinamide adenine dinucleotide - reduced + trans-octadec-2-enoyl-[acyl-carrier protein] → Nicotinamide adenine dinucleotide + Octadecanoyl-ACP (n-C18:0ACP) in the cytosol. enoyl-[acyl-carrier-protein] reductase (NADH) (n-C18:0) (EC 1.3.1.9), encoded by WU5_RS07575.

Subsystem: Fatty acid synthesis